SRR9222460.asm1 (Gibbons-Lab/2021_microbiome_course_data): Valine, leucine and isoleucine degradation
Organism: an organism or community that the file does not name
9 reactions and 3 genes.
The model file names no subsystems; reactions are grouped by the subsystem or pathway that their identifiers have in BiGG, VMH, KEGG or MetaCyc, so a group may be only a fragment of its pathway.

reaction | equation | compartment | EC | gene rule | PMID
2 Methylprop 2 enoyl CoA  2 Methylbut 2 enoyl CoA | Trans-2-Methylbut-2-enoyl-CoA + H2O -> (S)-3-Hydroxy-2-methylbutyryl-CoA | cytosol | 4.2.1.17 | k141_122_305 | -
3 hydroxyacyl CoA dehydrogenase  2 Methylacetoacetyl CoA | (S)-3-Hydroxy-2-methylbutyryl-CoA + NAD+ <-> 2-Methyl-3-acetoacetyl-CoA + H+ + NADH | cytosol | 1.1.1.178, 1.1.1.35 | k141_109_44 | -
2-Methylacetyl-CoA thiolase | 2-Methyl-3-acetoacetyl-CoA + CoA -> Acetyl-CoA + Propanoyl-CoA | cytosol | 2.3.1.16, 2.3.1.9 | k141_122_304 | -
MCTC_1 | 3-Methylbut-2-enoyl-CoA + ATP + Bicarbonate -> 3-Methylglutaconyl-CoA + ADP + Phosphate + H+ | cytosol | - | - | -
Methylglutaconyl-CoA hydratase | 3-Methylglutaconyl-CoA + H2O <-> Hydroxymethylglutaryl CoA | cytosol | 4.2.1.18 | - | -
2-oxoisovalerate dehydrogenase (acylating; 4-methyl-2-oxopentaoate) | 4-Methyl-2-oxopentanoate + CoA + NAD+ <-> CO2 + Isovaleryl-CoA + NADH | cytosol | 1.2.1.25 | - | -
2-oxoisovalerate dehydrogenase (acylating; 3-methyl-2-oxobutanoate) | 3-Methyl-2-oxobutanoate + CoA + NAD+ -> CO2 + Isobutyryl-CoA + NADH | cytosol | 1.2.1.25 | - | -
R02661 | FAD + Isobutyryl-CoA <-> 2-Methylprop-2-enoyl-CoA + FADH2 | cytosol | - | - | -
2-oxoisovalerate dehydrogenase (acylating; 3-methyl-2-oxopentanoate) | (S)-3-Methyl-2-oxopentanoate + CoA + NAD+ -> 2-Methylbutanoyl-CoA + CO2 + NADH | cytosol | 1.2.1.25 | - | -

Genes: k141_122_305, k141_109_44, k141_122_304